Butanoate metabolism in Prevotella nigrescens F0103
Subsystem of 702439.159 (emmamglass/Bacterial_Pathogens_GENRE_Database), a genome-scale metabolic model of Prevotella nigrescens F0103. It holds 3 reactions and 3 genes.
The model file names no subsystems; reactions are grouped by the subsystem or pathway that their identifiers have in BiGG, VMH, KEGG or MetaCyc, so a group may be only a fragment of its pathway.
Identifiers like pmz:HMPREF0659_A5763 are KEGG genes, often of other species, which seem to stand in for this genome's matching genes.

reaction | equation | compartment | EC | gene rule | PMID
rxn00871_c: Butanoyl-Coa:Phosphate Butanoyltransferase | Butyryl-CoA + Phosphate <-> Butanoylphosphate + CoA | cytosol | 2.3.1.19 | pmz:HMPREF0659_A5763 | -
rxn01236_c: Atp:Butanoate 1-Phosphotransferase | Butyrate + ATP <-> ADP + Butanoylphosphate | cytosol | 2.7.2.7 | pit:PIN17_0107 | -
rxn15439_c: (E)-Glutaconate CoA-transferase | (S)-2-Hydroxyglutarate + Acetyl-CoA <-> 2-Hydroxyglutaryl-CoA + Acetate | cytosol | 2.8.3.12 | acou:A5CBH24_21700 | -

Genes: pmz:HMPREF0659_A5763, acou:A5CBH24_21700, pit:PIN17_0107